bisabolene biosynthesis (engineered) in an organism or community that the file does not name
Subsystem of CFT073 (PaulineGHG/aucomana), a genome-scale metabolic model of an organism or community that the file does not name. It holds 3 reactions and 2 genes.

reaction | equation | compartment | EC | gene rule | PMID
IPPISOM-RXN: Isopentenyl-diphosphate delta-isomerase | isopentenyl diphosphate <-> prenyl diphosphate | cytosol | - | c3467 | -
GPPSYN-RXN: Dimethylallyl-diphosphate:isopentenyl-diphosphate | prenyl diphosphate + isopentenyl diphosphate -> geranyl diphosphate + diphosphate | cytosol | - | c0532 | -
FPPSYN-RXN: Geranyltranstransferase | geranyl diphosphate + isopentenyl diphosphate -> (2E,6E)-farnesyl diphosphate + diphosphate | cytosol | - | c0532 | -